Intracellular source/sink in Acinetobacter baumannii strain 509170.6
Subsystem of iCN718 strain model 509170.6, a genome-scale metabolic model of Acinetobacter baumannii strain 509170.6. It holds 1 reaction.

Boundary reactions, cytosol, enters the system: Acyl carrier protein.